Inositol phosphate metabolism in Microbulbifer mangrovi
Subsystem of 927787.3 (emmamglass/ProbioticsAndWomensHealth), a genome-scale metabolic model of Microbulbifer mangrovi. It holds 6 reactions and 6 genes.
The model file names no subsystems; reactions are grouped by the subsystem or pathway that their identifiers have in BiGG, VMH, KEGG or MetaCyc, so a group may be only a fragment of its pathway.
Identifiers like mhyd:GTQ55_12165 are KEGG genes, often of other species, which seem to stand in for this genome's matching genes.

- scyllo-Inositol + NADP ⇌ 2-Inosose + NADPH + H+ in the cytosol. scyllo-inositol:NADP+ oxidoreductase (EC 1.1.1.-, 1.1.1.371), encoded by mhyd:GTQ55_12165.
- scyllo-Inositol + NAD ⇌ NADH + H+ + 2-Inosose in the cytosol. Scyllo-Inositol:Nad+ Oxidoreductase (EC 1.1.1.-, 1.1.1.370), encoded by psac:PSM36_1243.
- 2-Inosose → DKDI + H2O in the cytosol. 2,4,6/3,5-Pentahydroxycyclohexanone hydro-lyase (EC 4.2.1.44), encoded by add:HUW48_22575.
- Phytate + H2O ⇌ Inositol 1,2,4,5,6-pentakisphosphate + Phosphate in the cytosol. Myo-Inositol-Hexaphosphate 3-Phosphohydrolase (EC 3.1.3.62, 3.1.3.8), encoded by mhyd:GTQ55_14905 or hao:PCC7418_2684.
- Inositol 1-phosphate + H2O → L-Inositol + Phosphate in the cytosol. 1D-myo-Inositol 1-phosphate phosphohydrolase (EC 3.1.3.25), encoded by mhyd:GTQ55_13020.
- Inositol 4-phosphate + H2O → Phosphate + L-Inositol in the cytosol. 1D-myo-Inositol 4-phosphate phosphohydrolase (EC 3.1.3.25), encoded by mhyd:GTQ55_13020.

Genes: mhyd:GTQ55_12165, psac:PSM36_1243, add:HUW48_22575, mhyd:GTQ55_14905, hao:PCC7418_2684, mhyd:GTQ55_13020